Benzoate degradation - Vibrio cholerae O27 10432-62
KEGG pathway vcz00362
Organism: Vibrio cholerae O27 10432-62 (Prokaryotes > Bacteria > other Gammaproteobacteria > Vibrio)
Genes are placed on KEGG's reference pathway by orthology. The organism may not use every step.
Class: Metabolism > Xenobiotics biodegradation and metabolism

[Reactions]
* Cyclohexane-1-carboxylate => trans-4-Hydroxycyclohexanecarboxylate. Cyclohexane-1-carboxylate + 2 Reduced ferredoxin + Oxygen + 2 H+ <=> trans-4-Hydroxycyclohexanecarboxylate + 2 Oxidized ferredoxin + H2O (R13327, EC 1.14.15.40). Catalysed by ferredoxin, 2Fe-2S: fdx (VAB027_1409).
* 3-Oxoadipyl-CoA => Succinyl-CoA + Acetyl-CoA. Succinyl-CoA + Acetyl-CoA <=> CoA + 3-Oxoadipyl-CoA (R00829, EC 2.3.1.16). Catalysed by acetyl-CoA acyltransferase: fadA (VAB027_3713), fadI (VAB027_1727).
* 3-Hydroxypimeloyl-CoA => 3-Oxopimeloyl-CoA. 3-Hydroxypimeloyl-CoA + NAD+ <=> 3-Oxopimeloyl-CoA + NADH + H+ (R05305, EC 1.1.1.35). Catalysed by 3-hydroxyacyl-CoA dehydrogenase / enoyl-CoA hydratase / 3-hydroxybutyryl-CoA epimerase: fadJ (VAB027_1728); 3-hydroxyacyl-CoA dehydrogenase / enoyl-CoA hydratase / 3-hydroxybutyryl-CoA epimerase / enoyl-CoA isomerase: fadB (VAB027_3712).
* 3-Oxopimeloyl-CoA => Glutaryl-CoA. 3-Oxopimeloyl-CoA + CoA <=> Glutaryl-CoA + Acetyl-CoA (R05586, EC 2.3.1.16). Catalysed by acetyl-CoA acyltransferase: fadA, fadI.
* Crotonoyl-CoA => (S)-3-Hydroxybutanoyl-CoA. (S)-3-Hydroxybutanoyl-CoA <=> Crotonoyl-CoA + H2O (R03026, EC 4.2.1.17). Catalysed by 3-hydroxyacyl-CoA dehydrogenase / enoyl-CoA hydratase / 3-hydroxybutyryl-CoA epimerase: fadJ; 3-hydroxyacyl-CoA dehydrogenase / enoyl-CoA hydratase / 3-hydroxybutyryl-CoA epimerase / enoyl-CoA isomerase: fadB.
* Acetoacetyl-CoA => Acetyl-CoA. 2 Acetyl-CoA <=> CoA + Acetoacetyl-CoA (R00238, EC 2.3.1.16, 2.3.1.9). Catalysed by acetyl-CoA C-acetyltransferase: VAB027_484; acetyl-CoA acyltransferase: fadA, fadI.
* Glutaconyl-1-CoA => Crotonoyl-CoA. Glutaconyl-1-CoA <=> Crotonoyl-CoA + CO2 (R03028, EC 1.3.8.6, 7.2.4.5). Catalysed by carboxybiotin decarboxylase: VAB027_1444, VAB027_3291.
